One subsystem of modelPP_Glucoseoxidase (edkerk/pcSecYeastSpecies), a genome-scale metabolic model of Komagataella phaffii GS115: 6212 reactions and 186 genes (part 7 of 31).
The model file names no subsystems; reactions are grouped by the subsystem or pathway that their identifiers have in BiGG, VMH, KEGG or MetaCyc, so a group may be only a fragment of its pathway.

- 13 H2O [cytoplasm] + 13 ATP [cytoplasm] + PAS_chr1-1_0354_translocate_3 [cytoplasm] -> 13 H+ [cytoplasm] + 13 Phosphate [cytoplasm] + 13 ADP [cytoplasm] + PAS_chr1-1_0354 [endoplasmic reticulum]. PAS_chr1-1_0354_Post_translation_PSTA_sec_BIP_NEFS_complex, no gene assigned.
- H2O [cytoplasm] + PAS_chr1-1_0354_translocate_3 [cytoplasm] -> PAS_chr1-1_0354 [endoplasmic reticulum] + PAS_chr1-1_0354_sp [endoplasmic reticulum]. PAS_chr1-1_0354_Signal peptidase, no gene assigned.
- PAS_chr1-1_0354_sp [endoplasmic reticulum] -> PAS_chr1-1_0354_sp [cytoplasm]. PAS_chr1-1_0354_export sp to cytosol, no gene assigned.
- 8 Ubiquitin_for_Transfer [cytoplasm] + PAS_chr1-1_0354_misf_G5 [endoplasmic reticulum] -> 8 Ubiquitin [cytoplasm] + PAS_chr1-1_0354_misf_G6 [cytoplasm]. PAS_chr1-1_0354_Survaliancecplx formation of misfoled protein_Yos9p_Hrd1p_Hrd3p, no gene assigned.
- PAS_chr1-1_0354_COP_coated [endoplasmic reticulum] -> PAS_chr1-1_0354_COP_coated [cytoplasm]. PAS_chr1-1_0354_COPII_common_ERGLA_Sec12p_Sar1p_Sec23p_Sec24p_Erv29p COPII formation, no gene assigned.
- H2O [cytoplasm] + GTP [cytoplasm] + PAS_chr1-1_0354_COP_coated [cytoplasm] -> H+ [cytoplasm] + Phosphate [cytoplasm] + GDP [cytoplasm] + PAS_chr1-1_0354 [Golgi]. PAS_chr1-1_0354_COPII_common_ERGLA_Ypt1p_Uso1p_bug1p_Bet3p_Bet5p_Trs20p_Trs23p_Trs31p_Trs33p COPII fusion, no gene assigned.
- H2O [cytoplasm] + GTP [cytoplasm] + PAS_chr1-1_0354_mature [Golgi] -> H+ [cytoplasm] + Phosphate [cytoplasm] + GDP [cytoplasm] + PAS_chr1-1_0354_folding [cell envelope]. PAS chr1-1 0354 mature LDSV Arf1p Sec3p Sec5p Sec6p Sec8p Sec10p Sec15p Exo70p Exo84p Sec4p Chc1p Clc1p, no gene assigned.
- PAS_chr1-1_0354_folding [cell envelope] -> NACt_no_1_fwd_complex [cytoplasm]. NACt_no_1_fwd_complex_formation, no gene assigned.
- PAS_chr1-1_0354_folding [cell envelope] -> NACt_no_1_rvs_complex [cytoplasm]. NACt_no_1_rvs_complex_formation, no gene assigned.
- PAS_chr1-1_0354_folding [cell envelope] -> ALLTNti_no_2_fwd_complex [cytoplasm]. ALLTNti_no_2_fwd_complex_formation, no gene assigned.
- 10 H2O [cytoplasm] + 10 ATP [cytoplasm] + PAS_chr1-1_0358_translocate_3 [cytoplasm] -> 10 H+ [cytoplasm] + 10 Phosphate [cytoplasm] + 10 ADP [cytoplasm] + PAS_chr1-1_0358 [endoplasmic reticulum]. PAS_chr1-1_0358_Post_translation_PSTA_sec_BIP_NEFS_complex, no gene assigned.
- H2O [cytoplasm] + PAS_chr1-1_0358_translocate_3 [cytoplasm] -> PAS_chr1-1_0358 [endoplasmic reticulum] + PAS_chr1-1_0358_sp [endoplasmic reticulum]. PAS_chr1-1_0358_Signal peptidase, no gene assigned.
- PAS_chr1-1_0358_sp [endoplasmic reticulum] -> PAS_chr1-1_0358_sp [cytoplasm]. PAS_chr1-1_0358_export sp to cytosol, no gene assigned.
- 8 Ubiquitin_for_Transfer [cytoplasm] + PAS_chr1-1_0358_misf_G5 [endoplasmic reticulum] -> 8 Ubiquitin [cytoplasm] + PAS_chr1-1_0358_misf_G6 [cytoplasm]. PAS_chr1-1_0358_ERADM_sec_Sbh1p_Sss1p_Ssh1p_Cdc48p_Ubx2p_Ufd1p_Npl4p_complex, no gene assigned.
- PAS_chr1-1_0358_COP_coated [endoplasmic reticulum] -> PAS_chr1-1_0358_COP_coated [cytoplasm]. PAS_chr1-1_0358_COPII_common_ERGLA_Sec12p_Sar1p_Sec23p_Sec24p_Erv29p COPII formation, no gene assigned.
- H2O [cytoplasm] + GTP [cytoplasm] + PAS_chr1-1_0358_COP_coated [cytoplasm] -> H+ [cytoplasm] + Phosphate [cytoplasm] + GDP [cytoplasm] + PAS_chr1-1_0358 [Golgi]. PAS_chr1-1_0358_COPII_common_ERGLA_Ypt1p_Uso1p_bug1p_Bet3p_Bet5p_Trs20p_Trs23p_Trs31p_Trs33p COPII fusion, no gene assigned.
- 2 H2O [cytoplasm] + 2 GTP [cytoplasm] + PAS_chr1-1_0358_mature [Golgi] -> 2 H+ [cytoplasm] + 2 Phosphate [cytoplasm] + 2 GDP [cytoplasm] + PAS_chr1-1_0358_mature_COPI_G1 [cytoplasm]. PAS chr1-1 0358 mature GLER COPI formation Arf1p Gea2p Rer1p Erd2p Cop1p Sec26p Sec27p Sec21p Ret2p Sec28p Ret3p, no gene assigned.
- PAS_chr1-1_0358_mature_COPI_G1 [cytoplasm] -> PAS_chr1-1_0358_mature [endoplasmic reticulum]. PAS chr1-1 0358 mature GLER COPI uncoating and fission Rer1p Ret2p Cop1p Sec27p Sec21p Bet1p, no gene assigned.
- PAS_chr1-1_0358_mature [endoplasmic reticulum] -> PAS_chr1-1_0358_folding [endoplasmic reticulum membrane]. PAS_chr1-1_0358_mature_GLER3_final demand, no gene assigned.
- PAS_chr1-1_0358_folding [endoplasmic reticulum membrane] -> CERS124er_no_1_fwd_complex [cytoplasm]. CERS124er_no_1_fwd_complex_formation, no gene assigned.
- PAS_chr1-1_0358_folding [endoplasmic reticulum membrane] -> CERS126er_no_1_fwd_complex [cytoplasm]. CERS126er_no_1_fwd_complex_formation, no gene assigned.
- PAS_chr1-1_0358_folding [endoplasmic reticulum membrane] -> CERS224er_no_1_fwd_complex [cytoplasm]. CERS224er_no_1_fwd_complex_formation, no gene assigned.
- PAS_chr1-1_0358_folding [endoplasmic reticulum membrane] -> CERS226er_no_1_fwd_complex [cytoplasm]. CERS226er_no_1_fwd_complex_formation, no gene assigned.
- PAS_chr1-1_0358_folding [endoplasmic reticulum membrane] -> CERS124_no_1_fwd_complex [cytoplasm]. CERS124_no_1_fwd_complex_formation, no gene assigned.
- PAS_chr1-1_0358_folding [endoplasmic reticulum membrane] -> CERS126_no_1_fwd_complex [cytoplasm]. CERS126_no_1_fwd_complex_formation, no gene assigned.
- PAS_chr1-1_0358_folding [endoplasmic reticulum membrane] -> CERS224_no_1_fwd_complex [cytoplasm]. CERS224_no_1_fwd_complex_formation, no gene assigned.
- PAS_chr1-1_0358_folding [endoplasmic reticulum membrane] -> CERS226_no_1_fwd_complex [cytoplasm]. CERS226_no_1_fwd_complex_formation, no gene assigned.
- 17 H2O [cytoplasm] + 17 ATP [cytoplasm] + PAS_chr1-1_0391_translocate_3 [cytoplasm] -> 17 H+ [cytoplasm] + 17 Phosphate [cytoplasm] + 17 ADP [cytoplasm] + PAS_chr1-1_0391 [endoplasmic reticulum]. PAS_chr1-1_0391_Post_translation_PSTA_sec_BIP_NEFS_complex, no gene assigned.
- H2O [cytoplasm] + PAS_chr1-1_0391_translocate_3 [cytoplasm] -> PAS_chr1-1_0391 [endoplasmic reticulum] + PAS_chr1-1_0391_sp [endoplasmic reticulum]. PAS_chr1-1_0391_Signal peptidase, no gene assigned.
- PAS_chr1-1_0391_sp [endoplasmic reticulum] -> PAS_chr1-1_0391_sp [cytoplasm]. PAS_chr1-1_0391_export sp to cytosol, no gene assigned.
- 8 Ubiquitin_for_Transfer [cytoplasm] + PAS_chr1-1_0391_misf_G5 [endoplasmic reticulum] -> 8 Ubiquitin [cytoplasm] + PAS_chr1-1_0391_misf_G6 [cytoplasm]. PAS_chr1-1_0391_Survaliancecplx formation of misfoled protein_Yos9p_Hrd1p_Hrd3p, no gene assigned.
- PAS_chr1-1_0391_COP_coated [endoplasmic reticulum] -> PAS_chr1-1_0391_COP_coated [cytoplasm]. PAS_chr1-1_0391_COPII_common_ERGLA_Sec12p_Sar1p_Sec23p_Sec24p_Erv29p COPII formation, no gene assigned.
- H2O [cytoplasm] + GTP [cytoplasm] + PAS_chr1-1_0391_COP_coated [cytoplasm] -> H+ [cytoplasm] + Phosphate [cytoplasm] + GDP [cytoplasm] + PAS_chr1-1_0391 [Golgi]. PAS_chr1-1_0391_COPII_common_ERGLA_Ypt1p_Uso1p_Bet3p_Bet5p_Trs20p_Trs23p_Trs31p_Trs33p COPII fusion, no gene assigned.
- PAS_chr1-1_0391_mature [Golgi] -> PAS_chr1-1_0391_folding [cytoplasm]. PAS chr1-1 0391 mature transportFromGolgiToOthercompartment, no gene assigned.
- PAS_chr1-1_0392_peptide [cytoplasm] -> PAS_chr1-1_0392_peptide [mitochondrion]. Importing PAS_chr1-1_0392 into m, no gene assigned.
- PAS_chr1-1_0392_subunit [mitochondrion] -> PAS_chr1-1_0392_subunit [cytoplasm]. export PAS_chr1-1_0392 subunit from m, no gene assigned.
- PAS_chr1-1_0392_subunit [mitochondrion] -> PAS_chr1-1_0392_subunit [cytoplasm]. export PAS_chr1-1_0392 subunit from m, no gene assigned.
- 24 H2O [cytoplasm] + 24 ATP [cytoplasm] + PAS_chr1-1_0393_translocate_3 [cytoplasm] -> 24 H+ [cytoplasm] + 24 Phosphate [cytoplasm] + 24 ADP [cytoplasm] + PAS_chr1-1_0393 [endoplasmic reticulum]. PAS_chr1-1_0393_Post_translation_PSTA_sec_BIP_NEFS_complex, no gene assigned.
- H2O [cytoplasm] + PAS_chr1-1_0393_translocate_3 [cytoplasm] -> PAS_chr1-1_0393 [endoplasmic reticulum] + PAS_chr1-1_0393_sp [endoplasmic reticulum]. PAS_chr1-1_0393_Signal peptidase, no gene assigned.
- PAS_chr1-1_0393_sp [endoplasmic reticulum] -> PAS_chr1-1_0393_sp [cytoplasm]. PAS_chr1-1_0393_export sp to cytosol, no gene assigned.
- 8 Ubiquitin_for_Transfer [cytoplasm] + PAS_chr1-1_0393_misf_G5 [endoplasmic reticulum] -> 8 Ubiquitin [cytoplasm] + PAS_chr1-1_0393_misf_G6 [cytoplasm]. PAS_chr1-1_0393_Survaliancecplx formation of misfoled protein_Yos9p_Hrd1p_Hrd3p, no gene assigned.
- PAS_chr1-1_0393_COP_coated [endoplasmic reticulum] -> PAS_chr1-1_0393_COP_coated [cytoplasm]. PAS_chr1-1_0393_COPII_common_ERGLA_Sec12p_Sar1p_Sec23p_Sec24p_Erv29p COPII formation, no gene assigned.
- H2O [cytoplasm] + GTP [cytoplasm] + PAS_chr1-1_0393_COP_coated [cytoplasm] -> H+ [cytoplasm] + Phosphate [cytoplasm] + GDP [cytoplasm] + PAS_chr1-1_0393 [Golgi]. PAS_chr1-1_0393_COPII_common_ERGLA_Ypt1p_Uso1p_bug1p_Bet3p_Bet5p_Trs20p_Trs23p_Trs31p_Trs33p COPII fusion, no gene assigned.
- H2O [cytoplasm] + GTP [cytoplasm] + PAS_chr1-1_0393_mature [Golgi] -> H+ [cytoplasm] + Phosphate [cytoplasm] + GDP [cytoplasm] + PAS_chr1-1_0393_folding [cell envelope]. PAS chr1-1 0393 mature LDSV Arf1p Sec3p Sec5p Sec6p Sec8p Sec10p Sec15p Exo70p Exo84p Sec4p Chc1p Clc1p, no gene assigned.
- PAS_chr1-1_0393_folding [cell envelope] -> CHTNS_no_1_fwd_complex [cytoplasm]. CHTNS_no_1_fwd_complex_formation, no gene assigned.
- 16 H2O [cytoplasm] + 16 ATP [cytoplasm] + PAS_chr1-1_0395_translocate_3 [cytoplasm] -> 16 H+ [cytoplasm] + 16 Phosphate [cytoplasm] + 16 ADP [cytoplasm] + PAS_chr1-1_0395 [endoplasmic reticulum]. PAS_chr1-1_0395_Post_translation_PSTA_sec_BIP_NEFS_complex, no gene assigned.
- H2O [cytoplasm] + PAS_chr1-1_0395_translocate_3 [cytoplasm] -> PAS_chr1-1_0395 [endoplasmic reticulum] + PAS_chr1-1_0395_sp [endoplasmic reticulum]. PAS_chr1-1_0395_Signal peptidase, no gene assigned.
- PAS_chr1-1_0395_sp [endoplasmic reticulum] -> PAS_chr1-1_0395_sp [cytoplasm]. PAS_chr1-1_0395_export sp to cytosol, no gene assigned.
- 8 Ubiquitin_for_Transfer [cytoplasm] + PAS_chr1-1_0395_M9_misf_G5 [endoplasmic reticulum] -> 8 Ubiquitin [cytoplasm] + PAS_chr1-1_0395_M9_misf_G6 [cytoplasm]. PAS_chr1-1_0395_M9_Survaliancecplx formation of misfoled protein_Yos9p_Hrd1p_Hrd3p, no gene assigned.
- PAS_chr1-1_0395_M9_misf_G6 [cytoplasm] -> 2 N-Acetyl-D-glucosamine 1-phosphate [cytoplasm] + 7 D-Mannose [endoplasmic reticulum] + PAS_chr1-1_0395_misfolding [cytoplasm]. PAS chr1-1 0395 M9 ERAD sec Dsk2p Rad23p Png1p Uba1p complex, no gene assigned.
- PAS_chr1-1_0395_M8_COP_coated [endoplasmic reticulum] -> PAS_chr1-1_0395_M8_COP_coated [cytoplasm]. PAS_chr1-1_0395_M8_COPII_common_ERGLA_Sec12p_Sar1p_Sec23p_Sec24p_Erv29p COPII formation, no gene assigned.
- H2O [cytoplasm] + GTP [cytoplasm] + PAS_chr1-1_0395_M8_COP_coated [cytoplasm] -> H+ [cytoplasm] + Phosphate [cytoplasm] + GDP [cytoplasm] + PAS_chr1-1_0395_M8 [Golgi]. PAS_chr1-1_0395_M8_COPII_common_ERGLA_Ypt1p_Uso1p_bug1p_Bet3p_Bet5p_Trs20p_Trs23p_Trs31p_Trs33p COPII fusion, no gene assigned.
- 4 H2O [cytoplasm] + 4 GTP [cytoplasm] + PAS_chr1-1_0395_M8_GNG_G4_mature [Golgi] -> 4 H+ [cytoplasm] + 4 Phosphate [cytoplasm] + 4 GDP [cytoplasm] + PAS_chr1-1_0395_folding [vacuolar membrane]. PAS_chr1-1_0395_M8_GNG_G4_mature_Direct vacuol transit pathway_Apl6p_Aps3p_Apm3p_Apl5p_Vam3p_Clc1p_Chc1p_Arf1p_Swa2p_Vps1p, no gene assigned.
- PAS_chr1-1_0395_folding [vacuolar membrane] -> NADDP_no_1_fwd_complex [cytoplasm]. NADDP_no_1_fwd_complex_formation, no gene assigned.
- 7 H2O [cytoplasm] + 7 ATP [cytoplasm] + PAS_chr1-1_0401_translocate_3 [cytoplasm] -> 7 H+ [cytoplasm] + 7 Phosphate [cytoplasm] + 7 ADP [cytoplasm] + PAS_chr1-1_0401 [endoplasmic reticulum]. PAS_chr1-1_0401_Post_translation_PSTA_sec_BIP_NEFS_complex, no gene assigned.
- H2O [cytoplasm] + PAS_chr1-1_0401_translocate_3 [cytoplasm] -> PAS_chr1-1_0401 [endoplasmic reticulum] + PAS_chr1-1_0401_sp [endoplasmic reticulum]. PAS_chr1-1_0401_Signal peptidase, no gene assigned.
- PAS_chr1-1_0401_sp [endoplasmic reticulum] -> PAS_chr1-1_0401_sp [cytoplasm]. PAS_chr1-1_0401_export sp to cytosol, no gene assigned.
- 8 Ubiquitin_for_Transfer [cytoplasm] + PAS_chr1-1_0401_misf_G5 [endoplasmic reticulum] -> 8 Ubiquitin [cytoplasm] + PAS_chr1-1_0401_misf_G6 [cytoplasm]. PAS_chr1-1_0401_Survaliancecplx formation of misfoled protein_Yos9p_Hrd1p_Hrd3p, no gene assigned.
- PAS_chr1-1_0401_COP_coated [endoplasmic reticulum] -> PAS_chr1-1_0401_COP_coated [cytoplasm]. PAS_chr1-1_0401_COPII_common_ERGLA_Sec12p_Sar1p_Sec23p_Sec24p_Erv29p COPII formation, no gene assigned.
- H2O [cytoplasm] + GTP [cytoplasm] + PAS_chr1-1_0401_COP_coated [cytoplasm] -> H+ [cytoplasm] + Phosphate [cytoplasm] + GDP [cytoplasm] + PAS_chr1-1_0401 [Golgi]. PAS_chr1-1_0401_COPII_common_ERGLA_Ypt1p_Uso1p_bug1p_Bet3p_Bet5p_Trs20p_Trs23p_Trs31p_Trs33p COPII fusion, no gene assigned.
- PAS_chr1-1_0401_mature [Golgi] -> PAS_chr1-1_0401_folding [mitochondrion]. PAS chr1-1 0401 mature transportFromGolgiToOthercompartment, no gene assigned.
- PAS_chr1-1_0401_folding [mitochondrion] -> MALSUCCtm_no_1_fwd_complex [cytoplasm]. MALSUCCtm_no_1_fwd_complex_formation, no gene assigned.
- PAS_chr1-1_0401_folding [mitochondrion] -> MALSUCCtm_no_1_rvs_complex [cytoplasm]. MALSUCCtm_no_1_rvs_complex_formation, no gene assigned.
- 11 H2O [cytoplasm] + 11 ATP [cytoplasm] + PAS_chr1-1_0411_translocate_3 [cytoplasm] -> 11 H+ [cytoplasm] + 11 Phosphate [cytoplasm] + 11 ADP [cytoplasm] + PAS_chr1-1_0411 [endoplasmic reticulum]. PAS_chr1-1_0411_Post_translation_PSTA_sec_BIP_NEFS_complex, no gene assigned.
- H2O [cytoplasm] + PAS_chr1-1_0411_translocate_3 [cytoplasm] -> PAS_chr1-1_0411 [endoplasmic reticulum] + PAS_chr1-1_0411_sp [endoplasmic reticulum]. PAS_chr1-1_0411_Signal peptidase, no gene assigned.
- PAS_chr1-1_0411_sp [endoplasmic reticulum] -> PAS_chr1-1_0411_sp [cytoplasm]. PAS_chr1-1_0411_export sp to cytosol, no gene assigned.
- 8 Ubiquitin_for_Transfer [cytoplasm] + PAS_chr1-1_0411_misf_G5 [endoplasmic reticulum] -> 8 Ubiquitin [cytoplasm] + PAS_chr1-1_0411_misf_G6 [cytoplasm]. PAS_chr1-1_0411_ERADM_sec_Sbh1p_Sss1p_Ssh1p_Cdc48p_Ubx2p_Ufd1p_Npl4p_complex, no gene assigned.
- PAS_chr1-1_0411_COP_coated [endoplasmic reticulum] -> PAS_chr1-1_0411_COP_coated [cytoplasm]. PAS_chr1-1_0411_COPII_common_ERGLA_Sec12p_Sar1p_Sec23p_Sec24p_Erv29p COPII formation, no gene assigned.
- H2O [cytoplasm] + GTP [cytoplasm] + PAS_chr1-1_0411_COP_coated [cytoplasm] -> H+ [cytoplasm] + Phosphate [cytoplasm] + GDP [cytoplasm] + PAS_chr1-1_0411 [Golgi]. PAS_chr1-1_0411_COPII_common_ERGLA_Ypt1p_Uso1p_bug1p_Bet3p_Bet5p_Trs20p_Trs23p_Trs31p_Trs33p COPII fusion, no gene assigned.
- 2 H2O [cytoplasm] + 2 GTP [cytoplasm] + PAS_chr1-1_0411_mature [Golgi] -> 2 H+ [cytoplasm] + 2 Phosphate [cytoplasm] + 2 GDP [cytoplasm] + PAS_chr1-1_0411_mature_COPI_G1 [cytoplasm]. PAS chr1-1 0411 mature GLER COPI formation Arf1p Gea2p Rer1p Erd2p Cop1p Sec26p Sec27p Sec21p Ret2p Sec28p Ret3p, no gene assigned.
- PAS_chr1-1_0411_mature_COPI_G1 [cytoplasm] -> PAS_chr1-1_0411_mature [endoplasmic reticulum]. PAS chr1-1 0411 mature GLER COPI uncoating and fission Rer1p Ret2p Cop1p Sec27p Sec21p Bet1p, no gene assigned.
- PAS_chr1-1_0411_mature [endoplasmic reticulum] -> PAS_chr1-1_0411_folding [endoplasmic reticulum membrane]. PAS_chr1-1_0411_mature_GLER3_final demand, no gene assigned.
- PAS_chr1-1_0411_folding [endoplasmic reticulum membrane] -> C14STR_no_1_fwd_complex [cytoplasm]. C14STR_no_1_fwd_complex_formation, no gene assigned.
- 7 H2O [cytoplasm] + 7 ATP [cytoplasm] + PAS_chr1-1_0418_translocate_3 [cytoplasm] -> 7 H+ [cytoplasm] + 7 Phosphate [cytoplasm] + 7 ADP [cytoplasm] + PAS_chr1-1_0418 [endoplasmic reticulum]. PAS_chr1-1_0418_Post_translation_PSTA_sec_BIP_NEFS_complex, no gene assigned.
- H2O [cytoplasm] + PAS_chr1-1_0418_translocate_3 [cytoplasm] -> PAS_chr1-1_0418 [endoplasmic reticulum] + PAS_chr1-1_0418_sp [endoplasmic reticulum]. PAS_chr1-1_0418_Signal peptidase, no gene assigned.
- PAS_chr1-1_0418_sp [endoplasmic reticulum] -> PAS_chr1-1_0418_sp [cytoplasm]. PAS_chr1-1_0418_export sp to cytosol, no gene assigned.
- 8 Ubiquitin_for_Transfer [cytoplasm] + PAS_chr1-1_0418_M9_misf_G5 [endoplasmic reticulum] -> 8 Ubiquitin [cytoplasm] + PAS_chr1-1_0418_M9_misf_G6 [cytoplasm]. PAS_chr1-1_0418_M9_Survaliancecplx formation of misfoled protein_Yos9p_Hrd1p_Hrd3p, no gene assigned.
- PAS_chr1-1_0418_M9_misf_G6 [cytoplasm] -> 2 N-Acetyl-D-glucosamine 1-phosphate [cytoplasm] + 7 D-Mannose [endoplasmic reticulum] + PAS_chr1-1_0418_misfolding [cytoplasm]. PAS chr1-1 0418 M9 ERAD sec Dsk2p Rad23p Png1p Uba1p complex, no gene assigned.
- PAS_chr1-1_0418_M8_COP_coated [endoplasmic reticulum] -> PAS_chr1-1_0418_M8_COP_coated [cytoplasm]. PAS_chr1-1_0418_M8_COPII_common_ERGLA_Sec12p_Sar1p_Sec23p_Sec24p_Erv29p COPII formation, no gene assigned.
- H2O [cytoplasm] + GTP [cytoplasm] + PAS_chr1-1_0418_M8_COP_coated [cytoplasm] -> H+ [cytoplasm] + Phosphate [cytoplasm] + GDP [cytoplasm] + PAS_chr1-1_0418_M8 [Golgi]. PAS_chr1-1_0418_M8_COPII_common_ERGLA_Ypt1p_Uso1p_bug1p_Bet3p_Bet5p_Trs20p_Trs23p_Trs31p_Trs33p COPII fusion, no gene assigned.
- H2O [cytoplasm] + GTP [cytoplasm] + PAS_chr1-1_0418_M8_GNG_G4_mature [Golgi] -> H+ [cytoplasm] + Phosphate [cytoplasm] + GDP [cytoplasm] + PAS_chr1-1_0418_folding [cell envelope]. PAS chr1-1 0418 M8 GNG G4 mature LDSV Arf1p Sec3p Sec5p Sec6p Sec8p Sec10p Sec15p Exo70p Exo84p Sec4p Chc1p Clc1p, no gene assigned.
- PAS_chr1-1_0418_folding [cell envelope] -> ACtr_no_1_fwd_complex [cytoplasm]. ACtr_no_1_fwd_complex_formation, no gene assigned.
- PAS_chr1-1_0418_folding [cell envelope] -> ACtr_no_1_rvs_complex [cytoplasm]. ACtr_no_1_rvs_complex_formation, no gene assigned.
- 7 H2O [cytoplasm] + 7 ATP [cytoplasm] + PAS_chr1-1_0420_translocate_3 [cytoplasm] -> 7 H+ [cytoplasm] + 7 Phosphate [cytoplasm] + 7 ADP [cytoplasm] + PAS_chr1-1_0420 [endoplasmic reticulum]. PAS_chr1-1_0420_Post_translation_PSTA_sec_BIP_NEFS_complex, no gene assigned.
- H2O [cytoplasm] + PAS_chr1-1_0420_translocate_3 [cytoplasm] -> PAS_chr1-1_0420 [endoplasmic reticulum] + PAS_chr1-1_0420_sp [endoplasmic reticulum]. PAS_chr1-1_0420_Signal peptidase, no gene assigned.
- PAS_chr1-1_0420_sp [endoplasmic reticulum] -> PAS_chr1-1_0420_sp [cytoplasm]. PAS_chr1-1_0420_export sp to cytosol, no gene assigned.
- 8 Ubiquitin_for_Transfer [cytoplasm] + PAS_chr1-1_0420_M9_misf_G5 [endoplasmic reticulum] -> 8 Ubiquitin [cytoplasm] + PAS_chr1-1_0420_M9_misf_G6 [cytoplasm]. PAS chr1-1 0420 M9 ERADM sec Sbh1p Sss1p Ssh1p Cdc48p Ubx2p Ufd1p Npl4p complex, no gene assigned.
- PAS_chr1-1_0420_M9_misf_G6 [cytoplasm] -> 2 N-Acetyl-D-glucosamine 1-phosphate [cytoplasm] + 7 D-Mannose [endoplasmic reticulum] + PAS_chr1-1_0420_misfolding [cytoplasm]. PAS chr1-1 0420 M9 ERAD sec Dsk2p Rad23p Png1p Uba1p complex, no gene assigned.
- PAS_chr1-1_0420_M8_COP_coated [endoplasmic reticulum] -> PAS_chr1-1_0420_M8_COP_coated [cytoplasm]. PAS_chr1-1_0420_M8_COPII_common_ERGLA_Sec12p_Sar1p_Sec23p_Sec24p_Erv29p COPII formation, no gene assigned.
- H2O [cytoplasm] + GTP [cytoplasm] + PAS_chr1-1_0420_M8_COP_coated [cytoplasm] -> H+ [cytoplasm] + Phosphate [cytoplasm] + GDP [cytoplasm] + PAS_chr1-1_0420_M8 [Golgi]. PAS_chr1-1_0420_M8_COPII_common_ERGLA_Ypt1p_Uso1p_bug1p_Bet3p_Bet5p_Trs20p_Trs23p_Trs31p_Trs33p COPII fusion, no gene assigned.
- 2 H2O [cytoplasm] + 2 GTP [cytoplasm] + PAS_chr1-1_0420_M8_GNG_G4_mature [Golgi] -> 2 H+ [cytoplasm] + 2 Phosphate [cytoplasm] + 2 GDP [cytoplasm] + PAS_chr1-1_0420_M8_GNG_G4_mature_COPI_G1 [cytoplasm]. PAS chr1-1 0420 M8 GNG G4 mature GLER COPI formation Arf1p Gea2p Rer1p Erd2p Cop1p Sec26p Sec27p Sec21p Ret2p Sec28p Ret3p, no gene assigned.
- PAS_chr1-1_0420_M8_GNG_G4_mature_COPI_G1 [cytoplasm] -> PAS_chr1-1_0420_mature [endoplasmic reticulum]. PAS chr1-1 0420 M8 GNG G4 mature GLER COPI uncoating and fission Rer1p Ret2p Cop1p Sec27p Sec21p Bet1p, no gene assigned.
- PAS_chr1-1_0420_mature [endoplasmic reticulum] -> PAS_chr1-1_0420_folding [endoplasmic reticulum membrane]. PAS_chr1-1_0420_M8_GNG_G4_mature_GLER3_final demand, no gene assigned.
- PAS_chr1-1_0420_folding [endoplasmic reticulum membrane] -> PSERSm_PP_no_1_fwd_complex [cytoplasm]. PSERSm_PP_no_1_fwd_complex_formation, no gene assigned.
- PAS_chr1-1_0420_folding [endoplasmic reticulum membrane] -> PSERS_PP_no_1_fwd_complex [cytoplasm]. PSERS_PP_no_1_fwd_complex_formation, no gene assigned.
- 27 H2O [cytoplasm] + 27 ATP [cytoplasm] + PAS_chr1-1_0428_translocate_3 [cytoplasm] -> 27 H+ [cytoplasm] + 27 Phosphate [cytoplasm] + 27 ADP [cytoplasm] + PAS_chr1-1_0428 [endoplasmic reticulum]. PAS_chr1-1_0428_Post_translation_PSTA_sec_BIP_NEFS_complex, no gene assigned.
- H2O [cytoplasm] + PAS_chr1-1_0428_translocate_3 [cytoplasm] -> PAS_chr1-1_0428 [endoplasmic reticulum] + PAS_chr1-1_0428_sp [endoplasmic reticulum]. PAS_chr1-1_0428_Signal peptidase, no gene assigned.
- PAS_chr1-1_0428_sp [endoplasmic reticulum] -> PAS_chr1-1_0428_sp [cytoplasm]. PAS_chr1-1_0428_export sp to cytosol, no gene assigned.
- 8 Ubiquitin_for_Transfer [cytoplasm] + PAS_chr1-1_0428_M9_misf_G5 [endoplasmic reticulum] -> 8 Ubiquitin [cytoplasm] + PAS_chr1-1_0428_M9_misf_G6 [cytoplasm]. PAS_chr1-1_0428_M9_Survaliancecplx formation of misfoled protein_Yos9p_Hrd1p_Hrd3p, no gene assigned.
- PAS_chr1-1_0428_M9_misf_G6 [cytoplasm] -> 4 N-Acetyl-D-glucosamine 1-phosphate [cytoplasm] + 14 D-Mannose [endoplasmic reticulum] + PAS_chr1-1_0428_misfolding [cytoplasm]. PAS chr1-1 0428 M9 ERAD sec Dsk2p Rad23p Png1p Uba1p complex, no gene assigned.
- PAS_chr1-1_0428_M8_COP_coated [endoplasmic reticulum] -> PAS_chr1-1_0428_M8_COP_coated [cytoplasm]. PAS_chr1-1_0428_M8_COPII_common_ERGLA_Sec12p_Sar1p_Sec23p_Sec24p_Erv29p COPII formation, no gene assigned.
- H2O [cytoplasm] + GTP [cytoplasm] + PAS_chr1-1_0428_M8_COP_coated [cytoplasm] -> H+ [cytoplasm] + Phosphate [cytoplasm] + GDP [cytoplasm] + PAS_chr1-1_0428_M8 [Golgi]. PAS_chr1-1_0428_M8_COPII_common_ERGLA_Ypt1p_Uso1p_bug1p_Bet3p_Bet5p_Trs20p_Trs23p_Trs31p_Trs33p COPII fusion, no gene assigned.
- H2O [cytoplasm] + GTP [cytoplasm] + PAS_chr1-1_0428_M8_GNG_G4_mature [Golgi] -> H+ [cytoplasm] + Phosphate [cytoplasm] + GDP [cytoplasm] + PAS_chr1-1_0428_folding [cell envelope]. PAS chr1-1 0428 M8 GNG G4 mature LDSV Arf1p Sec3p Sec5p Sec6p Sec8p Sec10p Sec15p Exo70p Exo84p Sec4p Chc1p Clc1p, no gene assigned.
- PAS_chr1-1_0428_folding [cell envelope] -> NTP1_no_9_fwd_complex [cytoplasm]. NTP1_no_9_fwd_complex_formation, no gene assigned.
- PAS_chr1-1_0432_peptide [cytoplasm] -> PAS_chr1-1_0432_peptide [mitochondrion]. Importing PAS_chr1-1_0432 into m, no gene assigned.
- PAS_chr1-1_0432_subunit [mitochondrion] -> PAS_chr1-1_0432_subunit [cytoplasm]. export PAS_chr1-1_0432 subunit from m, no gene assigned.
- PAS_chr1-1_0432_subunit [mitochondrion] -> PAS_chr1-1_0432_subunit [cytoplasm]. export PAS_chr1-1_0432 subunit from m, no gene assigned.
- 9 H2O [cytoplasm] + 9 ATP [cytoplasm] + PAS_chr1-1_0447_translocate_3 [cytoplasm] -> 9 H+ [cytoplasm] + 9 Phosphate [cytoplasm] + 9 ADP [cytoplasm] + PAS_chr1-1_0447 [endoplasmic reticulum]. PAS_chr1-1_0447_Post_translation_PSTA_sec_BIP_NEFS_complex, no gene assigned.
- H2O [cytoplasm] + PAS_chr1-1_0447_translocate_3 [cytoplasm] -> PAS_chr1-1_0447 [endoplasmic reticulum] + PAS_chr1-1_0447_sp [endoplasmic reticulum]. PAS_chr1-1_0447_Signal peptidase, no gene assigned.
- PAS_chr1-1_0447_sp [endoplasmic reticulum] -> PAS_chr1-1_0447_sp [cytoplasm]. PAS_chr1-1_0447_export sp to cytosol, no gene assigned.
- 8 Ubiquitin_for_Transfer [cytoplasm] + PAS_chr1-1_0447_DSB_OG_M1_M9_misf_G5 [endoplasmic reticulum] -> 8 Ubiquitin [cytoplasm] + PAS_chr1-1_0447_DSB_OG_M1_M9_misf_G6 [cytoplasm]. PAS_chr1-1_0447_DSB_OG_M1_M9_Survaliancecplx formation of misfoled protein_Yos9p_Hrd1p_Hrd3p, no gene assigned.
- PAS_chr1-1_0447_DSB_OG_M1_M9_misf_G6 [cytoplasm] -> 2 N-Acetyl-D-glucosamine 1-phosphate [cytoplasm] + 9 D-Mannose [endoplasmic reticulum] + PAS_chr1-1_0447_misfolding [cytoplasm]. PAS chr1-1 0447 DSB OG M1 M9 ERAD sec Dsk2p Rad23p Png1p Uba1p complex, no gene assigned.
- PAS_chr1-1_0447_DSB_OG_M1_M8_COP_coated [endoplasmic reticulum] -> PAS_chr1-1_0447_DSB_OG_M1_M8_COP_coated [cytoplasm]. PAS_chr1-1_0447_DSB_OG_M1_M8_COPII_common_ERGLA_Sec12p_Sar1p_Sec23p_Sec24p_Erv29p COPII formation, no gene assigned.
- H2O [cytoplasm] + GTP [cytoplasm] + PAS_chr1-1_0447_DSB_OG_M1_M8_COP_coated [cytoplasm] -> H+ [cytoplasm] + Phosphate [cytoplasm] + GDP [cytoplasm] + PAS_chr1-1_0447_DSB_OG_M1_M8 [Golgi]. PAS_chr1-1_0447_DSB_OG_M1_M8_COPII_common_ERGLA_Ypt1p_Uso1p_Bet3p_Bet5p_Trs20p_Trs23p_Trs31p_Trs33p COPII fusion, no gene assigned.
- PAS_chr1-1_0447_DSB_OG_M1_M8_GNG_G4_GOG_G1_mature [Golgi] -> PAS_chr1-1_0447_folding [cytoplasm]. PAS chr1-1 0447 DSB OG M1 M8 GNG G4 GOG G1 mature transportFromGolgiToOthercompartment, no gene assigned.
- 7 H2O [cytoplasm] + 7 ATP [cytoplasm] + PAS_chr1-1_0459_translocate_3 [cytoplasm] -> 7 H+ [cytoplasm] + 7 Phosphate [cytoplasm] + 7 ADP [cytoplasm] + PAS_chr1-1_0459 [endoplasmic reticulum]. PAS_chr1-1_0459_Post_translation_PSTA_sec_BIP_NEFS_complex, no gene assigned.
- H2O [cytoplasm] + PAS_chr1-1_0459_translocate_3 [cytoplasm] -> PAS_chr1-1_0459 [endoplasmic reticulum] + PAS_chr1-1_0459_sp [endoplasmic reticulum]. PAS_chr1-1_0459_Signal peptidase, no gene assigned.
- PAS_chr1-1_0459_sp [endoplasmic reticulum] -> PAS_chr1-1_0459_sp [cytoplasm]. PAS_chr1-1_0459_export sp to cytosol, no gene assigned.
- 8 Ubiquitin_for_Transfer [cytoplasm] + PAS_chr1-1_0459_GPI_G6_misf_G5 [endoplasmic reticulum] -> 8 Ubiquitin [cytoplasm] + PAS_chr1-1_0459_GPI_G6_misf_G6 [cytoplasm]. PAS chr1-1 0459 GPI G6 ERADM sec Sbh1p Sss1p Ssh1p Cdc48p Ubx2p Ufd1p Npl4p complex, no gene assigned.
- PAS_chr1-1_0459_GPI_G6_GPI_G1_COP [endoplasmic reticulum] -> PAS_chr1-1_0459_GPI_G6_GPI_G2_COP [cytoplasm]. PAS_chr1-1_0459_GPI_G6_COPII_GPI_ERGLB_Sec13p_Sec31p_Sec16p_Sed4p_Sec5p_Sec17p COPII formation, no gene assigned.
- H2O [cytoplasm] + GTP [cytoplasm] + PAS_chr1-1_0459_GPI_G6_GPI_G2_COP [cytoplasm] -> H+ [cytoplasm] + Phosphate [cytoplasm] + GDP [cytoplasm] + PAS_chr1-1_0459_GPI_G6 [Golgi]. PAS_chr1-1_0459_GPI_G6_COPII_GPI_ERGLB_Ypt1p_Uso1p_Bet3p_Bet5p_Trs20p_Trs23p_Trs31p_Trs33p_complex COPII fusion, no gene assigned.
- 2 H2O [cytoplasm] + 2 GTP [cytoplasm] + PAS_chr1-1_0459_GPI_G6_mature [Golgi] -> 2 H+ [cytoplasm] + 2 Phosphate [cytoplasm] + 2 GDP [cytoplasm] + PAS_chr1-1_0459_GPI_G6_mature_COPI_G1 [cytoplasm]. PAS chr1-1 0459 GPI G6 mature GLER COPI formation Arf1p Gea2p Rer1p Erd2p Cop1p Sec26p Sec27p Sec21p Ret2p Sec28p Ret3p, no gene assigned.
- PAS_chr1-1_0459_GPI_G6_mature_COPI_G1 [cytoplasm] -> PAS_chr1-1_0459_mature [endoplasmic reticulum]. PAS chr1-1 0459 GPI G6 mature GLER COPI uncoating and fission Rer1p Ret2p Cop1p Sec27p Sec21p Bet1p, no gene assigned.
- PAS_chr1-1_0475_peptide [cytoplasm] -> PAS_chr1-1_0475_peptide [mitochondrion]. Importing PAS_chr1-1_0475 into m, no gene assigned.
- PAS_chr1-1_0475_subunit [mitochondrion] -> PAS_chr1-1_0475_subunit [cytoplasm]. export PAS_chr1-1_0475 subunit from m, no gene assigned.
- PAS_chr1-1_0475_subunit [mitochondrion] -> PAS_chr1-1_0475_subunit [cytoplasm]. export PAS_chr1-1_0475 subunit from m, no gene assigned.
- PAS_chr1-1_0484_peptide [cytoplasm] -> PAS_chr1-1_0484_peptide [mitochondrion]. Importing PAS_chr1-1_0484 into m, no gene assigned.
- PAS_chr1-1_0484_subunit [mitochondrion] -> PAS_chr1-1_0484_subunit [cytoplasm]. export PAS_chr1-1_0484 subunit from m, no gene assigned.
- PAS_chr1-1_0484_subunit [mitochondrion] -> PAS_chr1-1_0484_subunit [cytoplasm]. export PAS_chr1-1_0484 subunit from m, no gene assigned.
- 7 H2O [cytoplasm] + 7 ATP [cytoplasm] + PAS_chr1-1_0498_translocate_3 [cytoplasm] -> 7 H+ [cytoplasm] + 7 Phosphate [cytoplasm] + 7 ADP [cytoplasm] + PAS_chr1-1_0498 [endoplasmic reticulum]. PAS_chr1-1_0498_Post_translation_PSTA_sec_BIP_NEFS_complex, no gene assigned.
- H2O [cytoplasm] + PAS_chr1-1_0498_translocate_3 [cytoplasm] -> PAS_chr1-1_0498 [endoplasmic reticulum] + PAS_chr1-1_0498_sp [endoplasmic reticulum]. PAS_chr1-1_0498_Signal peptidase, no gene assigned.
- PAS_chr1-1_0498_sp [endoplasmic reticulum] -> PAS_chr1-1_0498_sp [cytoplasm]. PAS_chr1-1_0498_export sp to cytosol, no gene assigned.
- 8 Ubiquitin_for_Transfer [cytoplasm] + PAS_chr1-1_0498_OG_M1_misf_G5 [endoplasmic reticulum] -> 8 Ubiquitin [cytoplasm] + PAS_chr1-1_0498_OG_M1_misf_G6 [cytoplasm]. PAS chr1-1 0498 OG M1 ERADM sec Sbh1p Sss1p Ssh1p Cdc48p Ubx2p Ufd1p Npl4p complex, no gene assigned.
- PAS_chr1-1_0498_OG_M1_misf_G6 [cytoplasm] -> D-Mannose [endoplasmic reticulum] + PAS_chr1-1_0498_misfolding [cytoplasm]. PAS chr1-1 0498 OG M1 ERAD sec Dsk2p Rad23p Png1p Uba1p complex, no gene assigned.
- PAS_chr1-1_0498_OG_M1_COP_coated [endoplasmic reticulum] -> PAS_chr1-1_0498_OG_M1_COP_coated [cytoplasm]. PAS_chr1-1_0498_OG_M1_COPII_common_ERGLA_Sec12p_Sar1p_Sec23p_Sec24p_Erv29p COPII formation, no gene assigned.
- H2O [cytoplasm] + GTP [cytoplasm] + PAS_chr1-1_0498_OG_M1_COP_coated [cytoplasm] -> H+ [cytoplasm] + Phosphate [cytoplasm] + GDP [cytoplasm] + PAS_chr1-1_0498_OG_M1 [Golgi]. PAS_chr1-1_0498_OG_M1_COPII_common_ERGLA_Ypt1p_Uso1p_bug1p_Bet3p_Bet5p_Trs20p_Trs23p_Trs31p_Trs33p COPII fusion, no gene assigned.
- 2 H2O [cytoplasm] + 2 GTP [cytoplasm] + PAS_chr1-1_0498_OG_M1_GOG_G1_mature [Golgi] -> 2 H+ [cytoplasm] + 2 Phosphate [cytoplasm] + 2 GDP [cytoplasm] + PAS_chr1-1_0498_OG_M1_GOG_G1_mature_COPI_G1 [cytoplasm]. PAS chr1-1 0498 OG M1 GOG G1 mature GLER COPI formation Arf1p Gea2p Rer1p Erd2p Cop1p Sec26p Sec27p Sec21p Ret2p Sec28p Ret3p, no gene assigned.
- PAS_chr1-1_0498_OG_M1_GOG_G1_mature_COPI_G1 [cytoplasm] -> PAS_chr1-1_0498_mature [endoplasmic reticulum]. PAS chr1-1 0498 OG M1 GOG G1 mature GLER COPI uncoating and fission Rer1p Ret2p Cop1p Sec27p Sec21p Bet1p, no gene assigned.
- PAS_chr1-1_0498_mature [endoplasmic reticulum] -> PAS_chr1-1_0498_folding [endoplasmic reticulum membrane]. PAS_chr1-1_0498_OG_M1_GOG_G1_mature_GLER3_final demand, no gene assigned.
- PAS_chr1-1_0498_folding [endoplasmic reticulum membrane] -> DEDOLPP_no_2_fwd_complex [cytoplasm]. DEDOLPP_no_2_fwd_complex_formation, no gene assigned.
- PAS_chr1-1_0498_folding [endoplasmic reticulum membrane] -> LPP_PP_no_1_fwd_complex [cytoplasm]. LPP_PP_no_1_fwd_complex_formation, no gene assigned.
- PAS_chr1-1_0498_folding [endoplasmic reticulum membrane] -> DAGPYP_PP_no_1_fwd_complex [cytoplasm]. DAGPYP_PP_no_1_fwd_complex_formation, no gene assigned.
- PAS_chr1-3_0024_peptide [cytoplasm] -> PAS_chr1-3_0024_peptide [mitochondrion]. Importing PAS_chr1-3_0024 into m, no gene assigned.
- PAS_chr1-3_0024_subunit [mitochondrion] -> PAS_chr1-3_0024_subunit [cytoplasm]. export PAS_chr1-3_0024 subunit from m, no gene assigned.
- PAS_chr1-3_0024_subunit [mitochondrion] -> PAS_chr1-3_0024_subunit [cytoplasm]. export PAS_chr1-3_0024 subunit from m, no gene assigned.
- PAS_chr1-3_0052_peptide [cytoplasm] -> PAS_chr1-3_0052_peptide [mitochondrion]. Importing PAS_chr1-3_0052 into m, no gene assigned.
- PAS_chr1-3_0052_subunit [mitochondrion] -> PAS_chr1-3_0052_subunit [cytoplasm]. export PAS_chr1-3_0052 subunit from m, no gene assigned.
- PAS_chr1-3_0052_subunit [mitochondrion] -> PAS_chr1-3_0052_subunit [cytoplasm]. export PAS_chr1-3_0052 subunit from m, no gene assigned.
- 21 H2O [cytoplasm] + 21 ATP [cytoplasm] + PAS_chr1-3_0066_translocate_3 [cytoplasm] -> 21 H+ [cytoplasm] + 21 Phosphate [cytoplasm] + 21 ADP [cytoplasm] + PAS_chr1-3_0066 [endoplasmic reticulum]. PAS_chr1-3_0066_Post_translation_PSTA_sec_BIP_NEFS_complex, no gene assigned.
- H2O [cytoplasm] + PAS_chr1-3_0066_translocate_3 [cytoplasm] -> PAS_chr1-3_0066 [endoplasmic reticulum] + PAS_chr1-3_0066_sp [endoplasmic reticulum]. PAS_chr1-3_0066_Signal peptidase, no gene assigned.
- PAS_chr1-3_0066_sp [endoplasmic reticulum] -> PAS_chr1-3_0066_sp [cytoplasm]. PAS_chr1-3_0066_export sp to cytosol, no gene assigned.
- 8 Ubiquitin_for_Transfer [cytoplasm] + PAS_chr1-3_0066_M9_misf_G5 [endoplasmic reticulum] -> 8 Ubiquitin [cytoplasm] + PAS_chr1-3_0066_M9_misf_G6 [cytoplasm]. PAS chr1-3 0066 M9 ERADM sec Sbh1p Sss1p Ssh1p Cdc48p Ubx2p Ufd1p Npl4p complex, no gene assigned.
- PAS_chr1-3_0066_M9_misf_G6 [cytoplasm] -> 4 N-Acetyl-D-glucosamine 1-phosphate [cytoplasm] + 14 D-Mannose [endoplasmic reticulum] + PAS_chr1-3_0066_misfolding [cytoplasm]. PAS chr1-3 0066 M9 ERAD sec Dsk2p Rad23p Png1p Uba1p complex, no gene assigned.
- PAS_chr1-3_0066_M8_COP_coated [endoplasmic reticulum] -> PAS_chr1-3_0066_M8_COP_coated [cytoplasm]. PAS_chr1-3_0066_M8_COPII_common_ERGLA_Sec12p_Sar1p_Sec23p_Sec24p_Erv29p COPII formation, no gene assigned.
- H2O [cytoplasm] + GTP [cytoplasm] + PAS_chr1-3_0066_M8_COP_coated [cytoplasm] -> H+ [cytoplasm] + Phosphate [cytoplasm] + GDP [cytoplasm] + PAS_chr1-3_0066_M8 [Golgi]. PAS_chr1-3_0066_M8_COPII_common_ERGLA_Ypt1p_Uso1p_bug1p_Bet3p_Bet5p_Trs20p_Trs23p_Trs31p_Trs33p COPII fusion, no gene assigned.
- 2 H2O [cytoplasm] + 2 GTP [cytoplasm] + PAS_chr1-3_0066_M8_GNG_G4_mature [Golgi] -> 2 H+ [cytoplasm] + 2 Phosphate [cytoplasm] + 2 GDP [cytoplasm] + PAS_chr1-3_0066_M8_GNG_G4_mature_COPI_G1 [cytoplasm]. PAS chr1-3 0066 M8 GNG G4 mature GLER COPI formation Arf1p Gea2p Rer1p Erd2p Cop1p Sec26p Sec27p Sec21p Ret2p Sec28p Ret3p, no gene assigned.
- PAS_chr1-3_0066_M8_GNG_G4_mature_COPI_G1 [cytoplasm] -> PAS_chr1-3_0066_mature [endoplasmic reticulum]. PAS chr1-3 0066 M8 GNG G4 mature GLER COPI uncoating and fission Rer1p Ret2p Cop1p Sec27p Sec21p Bet1p, no gene assigned.
- PAS_chr1-3_0066_mature [endoplasmic reticulum] -> PAS_chr1-3_0066_folding [endoplasmic reticulum membrane]. PAS_chr1-3_0066_M8_GNG_G4_mature_GLER3_final demand, no gene assigned.
- PAS_chr1-3_0070_peptide [cytoplasm] -> PAS_chr1-3_0070_peptide [mitochondrion]. Importing PAS_chr1-3_0070 into m, no gene assigned.
- PAS_chr1-3_0070_subunit [mitochondrion] -> PAS_chr1-3_0070_subunit [cytoplasm]. export PAS_chr1-3_0070 subunit from m, no gene assigned.
- PAS_chr1-3_0070_subunit [mitochondrion] -> PAS_chr1-3_0070_subunit [cytoplasm]. export PAS_chr1-3_0070 subunit from m, no gene assigned.
- 17 H2O [cytoplasm] + 17 ATP [cytoplasm] + PAS_chr1-3_0081_translocate_3 [cytoplasm] -> 17 H+ [cytoplasm] + 17 Phosphate [cytoplasm] + 17 ADP [cytoplasm] + PAS_chr1-3_0081 [endoplasmic reticulum]. PAS_chr1-3_0081_Post_translation_PSTA_sec_BIP_NEFS_complex, no gene assigned.
- H2O [cytoplasm] + PAS_chr1-3_0081_translocate_3 [cytoplasm] -> PAS_chr1-3_0081 [endoplasmic reticulum] + PAS_chr1-3_0081_sp [endoplasmic reticulum]. PAS_chr1-3_0081_Signal peptidase, no gene assigned.
- PAS_chr1-3_0081_sp [endoplasmic reticulum] -> PAS_chr1-3_0081_sp [cytoplasm]. PAS_chr1-3_0081_export sp to cytosol, no gene assigned.
- 8 Ubiquitin_for_Transfer [cytoplasm] + PAS_chr1-3_0081_misf_G5 [endoplasmic reticulum] -> 8 Ubiquitin [cytoplasm] + PAS_chr1-3_0081_misf_G6 [cytoplasm]. PAS_chr1-3_0081_ERADM_sec_Sbh1p_Sss1p_Ssh1p_Cdc48p_Ubx2p_Ufd1p_Npl4p_complex, no gene assigned.
- PAS_chr1-3_0081_COP_coated [endoplasmic reticulum] -> PAS_chr1-3_0081_COP_coated [cytoplasm]. PAS_chr1-3_0081_COPII_common_ERGLA_Sec12p_Sar1p_Sec23p_Sec24p_Erv29p COPII formation, no gene assigned.
- H2O [cytoplasm] + GTP [cytoplasm] + PAS_chr1-3_0081_COP_coated [cytoplasm] -> H+ [cytoplasm] + Phosphate [cytoplasm] + GDP [cytoplasm] + PAS_chr1-3_0081 [Golgi]. PAS_chr1-3_0081_COPII_common_ERGLA_Ypt1p_Uso1p_bug1p_Bet3p_Bet5p_Trs20p_Trs23p_Trs31p_Trs33p COPII fusion, no gene assigned.
- 2 H2O [cytoplasm] + 2 GTP [cytoplasm] + PAS_chr1-3_0081_mature [Golgi] -> 2 H+ [cytoplasm] + 2 Phosphate [cytoplasm] + 2 GDP [cytoplasm] + PAS_chr1-3_0081_mature_COPI_G1 [cytoplasm]. PAS chr1-3 0081 mature GLER COPI formation Arf1p Gea2p Rer1p Erd2p Cop1p Sec26p Sec27p Sec21p Ret2p Sec28p Ret3p, no gene assigned.
- PAS_chr1-3_0081_mature_COPI_G1 [cytoplasm] -> PAS_chr1-3_0081_mature [endoplasmic reticulum]. PAS chr1-3 0081 mature GLER COPI uncoating and fission Rer1p Ret2p Cop1p Sec27p Sec21p Bet1p, no gene assigned.
- PAS_chr1-3_0081_mature [endoplasmic reticulum] -> PAS_chr1-3_0081_folding [endoplasmic reticulum membrane]. PAS_chr1-3_0081_mature_GLER3_final demand, no gene assigned.
- PAS_chr1-3_0081_folding [endoplasmic reticulum membrane] -> GAT2_PP_no_1_fwd_complex [cytoplasm]. GAT2_PP_no_1_fwd_complex_formation, no gene assigned.
- PAS_chr1-3_0081_folding [endoplasmic reticulum membrane] -> GAT1_PP_no_1_fwd_complex [cytoplasm]. GAT1_PP_no_1_fwd_complex_formation, no gene assigned.
- PAS_chr1-3_0083_peptide [cytoplasm] -> PAS_chr1-3_0083_peptide [nucleus]. Importing PAS_chr1-3_0083 into n, no gene assigned.
- PAS_chr1-3_0083_subunit [nucleus] -> PAS_chr1-3_0083_subunit [cytoplasm]. export PAS_chr1-3_0083 subunit from n, no gene assigned.
- PAS_chr1-3_0083_subunit [nucleus] -> PAS_chr1-3_0083_subunit [cytoplasm]. export PAS_chr1-3_0083 subunit from n, no gene assigned.
- PAS_chr1-3_0094_peptide [cytoplasm] -> PAS_chr1-3_0094_peptide [mitochondrion]. Importing PAS_chr1-3_0094 into m, no gene assigned.
- PAS_chr1-3_0094_subunit [mitochondrion] -> PAS_chr1-3_0094_subunit [cytoplasm]. export PAS_chr1-3_0094 subunit from m, no gene assigned.
- PAS_chr1-3_0094_subunit [mitochondrion] -> PAS_chr1-3_0094_subunit [cytoplasm]. export PAS_chr1-3_0094 subunit from m, no gene assigned.
- PAS_chr1-3_0104_peptide [cytoplasm] -> PAS_chr1-3_0104_peptide [mitochondrion]. Importing PAS_chr1-3_0104 into m, no gene assigned.
- PAS_chr1-3_0104_subunit [mitochondrion] -> PAS_chr1-3_0104_subunit [cytoplasm]. export PAS_chr1-3_0104 subunit from m, no gene assigned.
- PAS_chr1-3_0104_subunit [mitochondrion] -> PAS_chr1-3_0104_subunit [cytoplasm]. export PAS_chr1-3_0104 subunit from m, no gene assigned.
- 2 H2O [cytoplasm] + 2 ATP [cytoplasm] + PAS_chr1-3_0117_translocate_3 [cytoplasm] -> 2 H+ [cytoplasm] + 2 Phosphate [cytoplasm] + 2 ADP [cytoplasm] + PAS_chr1-3_0117 [endoplasmic reticulum]. PAS_chr1-3_0117_Post_translation_PSTA_sec_BIP_NEFS_complex, no gene assigned.
- H2O [cytoplasm] + PAS_chr1-3_0117_translocate_3 [cytoplasm] -> PAS_chr1-3_0117 [endoplasmic reticulum] + PAS_chr1-3_0117_sp [endoplasmic reticulum]. PAS_chr1-3_0117_Signal peptidase, no gene assigned.

Subsystem: Transport